Flagellar assembly - Arthrobacter sp. UKPF54-2
KEGG pathway artu02040
Organism: Arthrobacter sp. UKPF54-2 (Prokaryotes > Bacteria > Actinomycetota > Arthrobacter)
Genes are placed on KEGG's reference pathway by orthology. The organism may not use every step.
Only part of this genome's gene assignments is listed here.
Class: Cellular Processes > Cell motility

Genes
- flgK (E7Y32_02540): flagellar hook-associated protein 1 [K02396]
- flgL (E7Y32_02545): flagellar hook-associated protein 3 FlgL [K02397]
- E7Y32_02530: flagellin [K02406]
- fliE (E7Y32_02500): flagellar hook-basal body complex protein FliE [K02408]
- fliF (E7Y32_02495): flagellar M-ring protein FliF [K02409]
- fliG (E7Y32_02490): flagellar motor switch protein FliG [K02410]
- fliN (E7Y32_02425): flagellar motor switch protein FliN [K02417]
- fliO (E7Y32_02420): flagellar protein FliO/FliZ [K02418]
- fliP (E7Y32_02415): flagellar biosynthesis protein FliP [K02419]
- fliQ (E7Y32_02410): flagellar biosynthesis protein FliQ [K02420]
- fliS (E7Y32_02520): flagellar secretion chaperone FliS [K02422]
